# Cardiolipin Biosynthesis CL(15:1(9Z)/16:1(11Z)/18:1(11Z)/23:1(11Z)) (SMP0011497, PW012355)

Organism: Saccharomyces cerevisiae
Category: Metabolic

## Steps
1. Hydrogen Ion + Glycerone phosphate + NADPH => NADP + Glycerol 3-phosphate
2. (2E)-Hexadecenoyl-CoA + Glycerol 3-phosphate => Coenzyme A + 1-palmitoylglycerol 3-phosphate; catalyst: Glycerol-3-phosphate O-acyltransferase (GPT2, SCT1)
3. Palmityl-CoA + 1-palmitoylglycerol 3-phosphate => Coenzyme A + PA(15:1(9Z)/16:1(11Z)); catalyst: oleoyl-CoA: lysophosphatidate acyltransferase (LOA1, ALE1, TGL4, SLC1, TGL5)
4. Transport: PA(15:1(9Z)/16:1(11Z)) [Mitochondrial Outer Membrane] => PA(15:1(9Z)/16:1(11Z)) [Inner Membrane]; transporter: Ups1/Mdm35p heterodimer (UPS1, MDM35)
5. Transport: PA(15:1(9Z)/16:1(11Z)) [Endoplasmic Reticulum] => PA(15:1(9Z)/16:1(11Z)) [Mitochondrial Outer Membrane]; transporter: ERMES COMPLEX (MMM1, MDM12, MDM10, MDM34)
6. PA(15:1(9Z)/16:1(11Z)) + Cytidine triphosphate + Hydrogen Ion => Pyrophosphate + CDP-DG(15:1(9Z)/16:1(11Z)); catalyst: Phosphatidate cytidylyltransferase (CDS1, TAM41); EC 2.7.7.41
7. Glycerol 3-phosphate + CDP-DG(15:1(9Z)/16:1(11Z)) => Cytidine monophosphate + PGP(15:1(9Z)/16:1(11Z)) + Hydrogen Ion; catalyst: CDP-diacylglycerol--glycerol-3-phosphate 3-phosphatidyltransferase (PGS1); EC 2.7.8.5
8. PGP(15:1(9Z)/16:1(11Z)) + Water => PG(15:1(9Z)/16:1(11Z)) + Phosphate; catalyst: Phosphatidylglycerophosphatase GEP4, mitochondrial (GEP4); EC 3.1.3.27
9. PG(15:1(9Z)/16:1(11Z)) + CDP-DG(18:1(11Z)/23:1(11Z)) => Cytidine monophosphate + CL(15:1(9Z)/16:1(11Z)/18:1(11Z)/23:1(11Z)) + Hydrogen Ion; catalyst: Cardiolipin synthase (CMP-forming) (CRD1); EC 2.7.8.41
10. CL(15:1(9Z)/16:1(11Z)/18:1(11Z)/23:1(11Z)) => CL(15:1(9Z)/16:1(11Z)/18:1(11Z)/23:1(11Z)) (the change is not specified)
11. CL(15:1(9Z)/16:1(11Z)/18:1(11Z)/23:1(11Z)) => 1-MLCL(0:0/16:0/16:0/16:0); catalyst: lipase Cldp1 (CENPK1137D_3078)
12. 1-MLCL(0:0/16:0/16:0/16:0) => 2-MLCL(16:0/16:0/16:0/0:0)
13. 2-MLCL(16:0/16:0/16:0/0:0) => 2-MLCL(16:0/16:0/16:0/0:0) (the change is not specified)
14. 2-MLCL(16:0/16:0/16:0/0:0) => CL(15:1(9Z)/16:1(11Z)/18:1(11Z)/23:1(11Z)); catalyst: transacylase Taz1p (CENPK1137D_1833)

## Proteins
Glycerol-3-phosphate O-acyltransferase 2 (GPT2, P36148); Glycerol-3-phosphate O-acyltransferase 1 (SCT1, P32784); acyl-CoA:lyso-phospholipid acyltransferase (ALE1, Q08548); Probable 1-acyl-sn-glycerol-3-phosphate acyltransferase (SLC1, P33333); Lipase 4 (TGL4, P36165); Lysophosphatidic acid:oleoyl-CoA acyltransferase 1 (LOA1, Q06508); Lipase 5 (TGL5, Q12043); CDP-diacylglycerol--glycerol-3-phosphate 3-phosphatidyltransferase (PGS1, P25578); Phosphatidate cytidylyltransferase, mitochondrial (TAM41, P53230); Phosphatidylglycerophosphatase GEP4, mitochondrial (GEP4, P38812); Protein UPS1, mitochondrial (UPS1, Q05776); Mitochondrial distribution and morphology protein 34 (MDM34, P53083); Phosphatidate cytidylyltransferase (CDS1, P38221); Mitochondrial distribution and morphology protein 35 (MDM35, O60200); Maintenance of mitochondrial morphology protein 1 (MMM1, P41800); Mitochondrial distribution and morphology protein 10 (MDM10, P18409); Mitochondrial distribution and morphology protein 12 (MDM12, Q92328); Cardiolipin synthase (CMP-forming) (CRD1, Q07560); lipase Cldp1 (CENPK1137D_3078, N1P9W4); transacylase Taz1p (CENPK1137D_1833, N1NWI7)

## Metabolites
(2E)-Hexadecenoyl-CoA; 1-MLCL(0:0/16:0/16:0/16:0); 1-palmitoylglycerol 3-phosphate; 2-MLCL(16:0/16:0/16:0/0:0); CDP-DG(15:1(9Z)/16:1(11Z)); CDP-DG(18:1(11Z)/23:1(11Z)); CL(15:1(9Z)/16:1(11Z)/18:1(11Z)/23:1(11Z)); Coenzyme A; Cytidine monophosphate; Cytidine triphosphate; Glycerol 3-phosphate; Glycerone phosphate; Hydrogen Ion; NADP; NADPH; PA(15:1(9Z)/16:1(11Z)); PG(15:1(9Z)/16:1(11Z)); PGP(15:1(9Z)/16:1(11Z)); Palmityl-CoA; Phosphate; Pyrophosphate; Water

## Description
The biosynthesis of cardiolipin (CL) begins in the endoplasmic reticulum. Glycerone phosphate interacts with an NADPH resulting in the release of NADP and glycerol 3-phosphate. Glycerol 3-phosphate reacts with glycerol-3-phosphate O-acyltransferase resulting in the release of 1-acyl-sn-glycerol 3-phosphate (lysophosphatidic acid or LysoPA). The resulting compound reacts with an acyl-CoA via lysophosphatidate acyltransferase, resulting in the release of a phosphatidic acid (PA or 1,2-diacyl-sn-glycerol 3-phosphate). Phosphatidic acid is transported to the mitochondrial outer membrane. Once in, it gets transported into the mitochondrial inner membrane. The phosphatidic acid reacts with cytidine triphosphate through a phosphatidate cytidyltransferase resulting in the release of a CDP-diacylglycerol (CDP-DG). The resulting compound reacts with a glycerol 3-phosphate through a CDP-diacylglycerol-glycerol-3-phosphate 3-phosphatidyltransferase resulting in the release of cytidine monophosphate and phosphatidylglycerophosphate (PGP). PGP reacts with phosphatidylglycerophosphatase GEP4 resulting in the release of phosphatidylglycerol (PG). PG reacts with a CDP-DG through a cardiolipin synthase resulting in the release of CL and cytidine monophosphate. Cardiolipin remodelling begins with the removal of an acyl chain to form 1-monolysocardiolipin (1-MLCL) via the lipase Cld1p. This is followed by the enzyme Taz1p transferring an acyl chain from a phospholipid (e.g. phosphatidylcholine) to reform cardiolipin.